# Penicillin and cephalosporin biosynthesis - Amycolatopsis sp. EV170708-02-1
KEGG pathway amye00311
Organism: Amycolatopsis sp. EV170708-02-1 (Prokaryotes > Bacteria > Actinomycetota > Amycolatopsis)
Projected from a reference pathway through KEGG orthologs, so not all of it need apply to this organism.
Class: Metabolism > Biosynthesis of other secondary metabolites

[Reactions]
  Cephalosporin C => (7R)-7-(5-Carboxy-5-oxopentanoyl)aminocephalosporinate. Cephalosporin C + H2O + Oxygen <=> (7R)-7-(5-Carboxy-5-oxopentanoyl)aminocephalosporinate + Ammonia + Hydrogen peroxide (R07400, EC 1.4.3.3). Catalysed by D-amino-acid oxidase: MJQ72_03460.
  Penicillin => Penicilloic acid. Penicillin + H2O <=> Penicilloic acid (R06363, EC 3.5.2.6). Catalysed by beta-lactamase class A: bla (MJQ72_03685), MJQ72_06925, MJQ72_06935, MJQ72_11335, bla (MJQ72_11345).
